Glycine, serine, alanine, and threonine metabolism in Eubacterium rectale ATCC 33656
Subsystem of EMBL GEMs Eubacterium rectale ATCC 33656, a genome-scale metabolic model of Eubacterium rectale ATCC 33656. It holds 3 reactions and 4 genes.
The model file names no subsystems; reactions are grouped by the subsystem or pathway that their identifiers have in BiGG, VMH, KEGG or MetaCyc, so a group may be only a fragment of its pathway.

- L-Homoserine + NAD+ ⇌ L-Aspartate 4-semialdehyde + H+ + NADH in the cytosol. HSDx (EC 1.1.1.3), encoded by MIO91_RS03290.
- L-Allo-threonine → Acetaldehyde + Glycine in the cytosol. L-allo-Threonine Aldolase (EC 4.1.2.5), encoded by glyA or MIO91_RS08000.
- L-Threonine → Acetaldehyde + Glycine in the cytosol. Threonine aldolase (EC 4.1.2.5), encoded by glyA or MIO91_RS08000 or MIO91_RS10900.

Genes: MIO91_RS03290, glyA, MIO91_RS08000, MIO91_RS10900